1472761.0 (lanl/friendlyNets): Citrate cycle (TCA cycle)
Organism: Enorma massiliensis
3 reactions and 2 genes.
The model file names no subsystems; reactions are grouped by the subsystem or pathway that their identifiers have in BiGG, VMH, KEGG or MetaCyc, so a group may be only a fragment of its pathway.

- Isocitrate <-> cis-Aconitate + H2O in the cytosol. isocitrate hydro-lyase (cis-aconitate-forming) (EC 4.2.1.3), encoded by WP_087185565.1.
- Citrate <-> H2O + cis-Aconitate in the cytosol. citrate hydro-lyase (cis-aconitate-forming) (EC 4.2.1.3, 4.2.1.4), encoded by WP_087185565.1.
- H2O + Acetyl-CoA + Oxaloacetate -> CoA + H+ + Citrate in the cytosol. acetyl-CoA:oxaloacetate C-acetyltransferase (thioester-hydrolysing) (EC 2.3.3.1, 2.3.3.16, 2.3.3.3), encoded by WP_087186679.1.